Reactions with no subsystem in an organism or community that the file does not name (part 42 of 42)
Subsystem of Prokaryote_Universal (emmamglass/reconstructor), a genome-scale metabolic model of an organism or community that the file does not name. It holds 10670 reactions.

reaction | equation | compartment | EC | gene rule | PMID
rxn48188_c | NADPH + H+ + D-methylmalonyl-CoA + (9Z)-hexadec-9-enoyl-CoA -> NADP + 2 CoA + CO2 + (2E,9Z)-2-methyloctadeca-2,9-dienoate | cytosol | 2.3.1.M8 | - | -
rxn48206_c | 4,4-dihydroxyzeaxanthin -> H2O + Adonixanthin | cytosol | - | - | -
adonixanthin hydroxylase | 2 NADH + 2 O2 + 2 H+ + Adonixanthin -> 2 H2O + 2 NAD + 2,2'-dihydroxyadonixanthin | cytosol | - | - | -
rxn48213_c | 5-nitro benzisoxazole <-> H+ + 2-cyano-4-nitrophenol | cytosol | - | - | -
rxn48265_c | ATP + CoA + pseudomonate C -> PPi + AMP + H+ + pseudomonoyl-CoA C | cytosol | - | - | -
rxn48268_c | ATP + CoA + (2E)-4-{(2S,3R,4R,5S)-3,4-dihydroxy-5-[(2E,4R,5S)-5-hydroxy-4-methylhex-2-en-1-yl]oxan-2-yl}-3-methylbut-2-enoate -> PPi + AMP + H+ + marinoloyl-CoA C | cytosol | - | - | -
rxn43264_c | marinoloyl-CoA C + 6-amino-4H-[1,2]dithiolo[4,3-b]pyrrol-5-one -> CoA + thiomarinol C | cytosol | - | - | -
rxn48349_c | O2 + dihydrotoxoflavin -> CO2 + H+ + 1-[(6E)-5-hydroxy-1-methyl-1,6-dihydro-1,2,4-triazin-6-ylidene]-3-methylurea | cytosol | 1.13.12.M3 | - | -
rxn48354_c | UDP-glucose + 2-hydroxyeriodictyol -> UDP + 1-(3,4-dihydroxyphenyl)-3-(3-C-glucosyl-2,4,6-trihydroxyphenyl)propane-1,3-dione | cytosol | - | - | -
rxn48363_c | NAD + 3alpha-hydroxysteroyl-CoA <-> NADH + H+ + 3-Oxosteroyl-CoA | cytosol | - | - | -
rxn48365_c | H2O + Mentholactone -> H+ + (3R,6S)-6-hydroxy-3,7-dimethyloctanoate | cytosol | - | - | -
rxn48370_c | 3R-5Z-3-hydroxy-tetradec-5-enoyl-ACPs <-> H2O + Cis-D3-cis-D5-tetradeca-dienoyl-ACPs | cytosol | - | - | -
rxn48379_c | 8,8-dihydroxy-trans-neoxanthin <-> H2O + 8-oxo-trans-neoxanthin | cytosol | - | - | -
rxn48394_c | H2O + Pep-Ile-or-Leu-or-Val-Phe-Gly-His-Asp <-> Peptide-with-N-terminal-Aspartate + Pep-Ile-or-Leu-or-Val-Phe-Gly-His | cytosol | 3.4.22.64 | - | -
rxn48403_c | (-)-Sympatol <-> H2O + 4-[(E)-2-(methylamino)ethenyl]phenol | cytosol | - | - | -
rxn45529_c | 4-[(E)-2-(methylamino)ethenyl]phenol <-> 4-[(2Z)-2-(methylimino)ethyl]phenol | cytosol | - | - | -
rxn48411_c | (2E,6E,10E,14E)-geranylfarnesol -> scalar-17(25)-en-19-ol | cytosol | - | - | -
rxn48423_c | H2O + Angiotensin I <-> Angiotonin + His-Leu | cytosol | - | - | -
rxn48431_c | 4',4'-dihydroxy-4,4'-diapolycopen-4-al <-> H2O + (2E,4E,6E,8E,10E,12E,14E,16E,18E,20E,22E)-2,6,10,15,19,23-hexamethyltetracosa-2,4,6,8,10,12,14,16,18,20,22-undecaenedial | cytosol | - | - | -
rxn48452_c | H2O + 2'-deoxyuridine 3'-monophosphate -> Phosphate + Deoxyuridine | cytosol | - | - | -
rxn48477_c | H2O + Protein-L-Ser-L-Asp <-> (2S)-2-ammonio-3-carboxylatopropanoyl + Proteins-With-C-Terminal-Ser | cytosol | - | - | -
rxn48481_c | H2O + 2-hydroxyisobutyramide -> NH3 + 2-hydroxy-2-methylpropanoate | cytosol | - | - | -
rxn48502_c | NADPH + O2 + H+ + (2-aminobenzoyl)acetate -> H2O + NADP + 2-(hydroxylamino)benzoylacetate | cytosol | - | - | -
rxn48517_c | H2O + Farnesyldiphosphate -> PPi + H+ + (1S,2S,4aS,8aS)-2-isopropyl-4a-methyl-8-methylidenedecahydronaphthalen-1-ol | cytosol | 4.2.3.172 | - | -
rxn48542_c | ATP + N6-L-threonylcarbamoyladenine37-tRNAs <-> ADP + Phosphate + Cyclic-N6-threonylcarbamoyl-A37-tRNAs | cytosol | - | - | -
Peptidoglycan synthesis | H2O + 4 ATP + Undecaprenyl-diphospho-N-acetylmuramoyl-(N-acetylglucosamine)-L-alanyl-gamma-D-glutamyl-L-lysyl-D-alanyl-D-alanine + Undecaprenyl-diphospho-N-acetylmuramoyl--N-acetylglucosamine-L-ala-D-glu-meso-2-6-diaminopimeloyl-D-ala-D-ala -> 4 ADP + 4 Phosphate + 0.5 D-Alanine + Bactoprenyl diphosphate + generic peptidoglycan (mass) | cytosol | - | - | -
Gram positive cell wall biosynthesis | 0.05 Teichoic acid + 1.5 generic peptidoglycan (mass) -> Cell Wall polymer | cytosol | - | - | -
Teichoic acid biosynthesis | CDPglycerol + N-Acetyl-beta-D-mannosaminyl-1,4-N-acetyl-D- glucosaminyldiphosphoundecaprenol -> CMP + Teichoic acid | cytosol | - | - | -
2,4-diaminopentanoate dehydrogenase | H2O + NADP + 2,4-Diaminopentanoate <-> NADPH + NH3 + H+ + (2R)-2-amino-4-ketopentanoate | cytosol | 1.4.1.12 | - | -
21-Hydroxysteroid:NAD+ 21-oxidoreductase | NAD + Pregnan-21-ol <-> NADH + H+ + Pregnan-21-al | cytosol | 1.1.1.150 | - | -
rxn02180 | NADPH + H+ + Pregnan-21-al <-> NADP + Pregnan-21-ol | cytosol | 1.1.1.151 | - | -
rxn03818 | 2 H+ + dTDP-4-oxo-3-methyl-2,6-dideoxy-beta-L-glucose <-> dTDP-beta-L-mycarose | cytosol | - | - | -
4-methyl-3-oxo-hexanoyl-ACP:NADP+ oxidoreductase | NADPH + H+ + 4-methyl-3-oxo-hexanoyl-ACP <-> NADP + 4-methyl-3-hydroxy-hexanoyl-ACP | cytosol | 1.1.1.0 | - | -
4-methyl-3-hydroxy-hexanoyl-ACP hydro-lyase | 4-methyl-3-hydroxy-hexanoyl-ACP <-> H2O + 4-methyl-trans-hex-2-enoyl-ACP | cytosol | 4.2.1.0 | - | -
4-methyl-trans-hex-2-enoyl-ACP:NADP+ oxidoreductase (A-specific) | NADPH + H+ + 4-methyl-trans-hex-2-enoyl-ACP <-> NADP + 4-methyl-hexanoyl-ACP | cytosol | 1.3.1.0 | - | -
4-methyl-trans-hex-2-enoyl-ACP:NAD+ oxidoreductase (A-specific) | NADH + H+ + 4-methyl-trans-hex-2-enoyl-ACP <-> NAD + 4-methyl-hexanoyl-ACP | cytosol | 1.3.1.0 | - | -
6-methyl-3-oxo-octanoyl-ACP:NADP+ oxidoreductase | NADPH + H+ + 6-methyl-3-oxo-octanoyl-ACP <-> NADP + 6-methyl-3-hydroxy-octanoyl-ACP | cytosol | 1.1.1.0 | - | -
6-methyl-3-hydroxy-octanoyl-ACP hydro-lyase | 6-methyl-3-hydroxy-octanoyl-ACP <-> H2O + 6-methyl-trans-oct-2-enoyl-ACP | cytosol | 4.2.1.0 | - | -
6-methyl-trans-oct-2-enoyl-ACP:NADP+ oxidoreductase (A-specific) | NADPH + H+ + 6-methyl-trans-oct-2-enoyl-ACP <-> NADP + 6-methyl-octanoyl-ACP | cytosol | 1.3.1.0 | - | -
6-methyl-trans-oct-2-enoyl-ACP:NAD+ oxidoreductase (A-specific) | NADH + H+ + 6-methyl-trans-oct-2-enoyl-ACP <-> NAD + 6-methyl-octanoyl-ACP | cytosol | 1.3.1.0 | - | -
8-methyl-3-oxo-decanoyl-ACP:NADP+ oxidoreductase | NADPH + H+ + 8-methyl-3-oxo-decanoyl-ACP <-> NADP + 8-methyl-3-hydroxy-decanoyl-ACP | cytosol | 1.1.1.0 | - | -
8-methyl-3-hydroxy-decanoyl-ACP hydro-lyase | 8-methyl-3-hydroxy-decanoyl-ACP <-> H2O + 8-methyl-trans-dec-2-enoyl-ACP | cytosol | 4.2.1.0 | - | -
8-methyl-trans-dec-2-enoyl-ACP:NADP+ oxidoreductase (A-specific) | NADPH + H+ + 8-methyl-trans-dec-2-enoyl-ACP <-> NADP + 8-methyl-decanoyl-ACP | cytosol | 1.3.1.0 | - | -
8-methyl-trans-dec-2-enoyl-ACP:NAD+ oxidoreductase (A-specific) | NADH + H+ + 8-methyl-trans-dec-2-enoyl-ACP <-> NAD + 8-methyl-decanoyl-ACP | cytosol | 1.3.1.0 | - | -
10-methyl-3-oxo-dodecanoyl-ACP:NADP+ oxidoreductase | NADPH + H+ + 10-methyl-3-oxo-dodecanoyl-ACP <-> NADP + 10-methyl-3-hydroxy-dodecanoyl-ACP | cytosol | 1.1.1.0 | - | -
10-methyl-3-hydroxy-dodecanoyl-ACP hydro-lyase | 10-methyl-3-hydroxy-dodecanoyl-ACP <-> H2O + 10-methyl-trans-dodec-2-enoyl-ACP | cytosol | 4.2.1.0 | - | -
10-methyl-trans-dodec-2-enoyl-ACP:NADP+ oxidoreductase (A-specific) | NADPH + H+ + 10-methyl-trans-dodec-2-enoyl-ACP <-> NADP + 10-methyl-dodecanoyl-ACP | cytosol | 1.3.1.0 | - | -
10-methyl-trans-dodec-2-enoyl-ACP:NAD+ oxidoreductase (A-specific) | NADH + H+ + 10-methyl-trans-dodec-2-enoyl-ACP <-> NAD + 10-methyl-dodecanoyl-ACP | cytosol | 1.3.1.0 | - | -
12-methyl-3-oxo-tetra-decanoyl-ACP:NADP+ oxidoreductase | NADPH + H+ + 12-methyl-3-oxo-tetra-decanoyl-ACP <-> NADP + 12-methyl-3-hydroxy-tetra-decanoyl-ACP | cytosol | 1.1.1.0 | - | -
12-methyl-3-hydroxy-tetra-decanoyl-ACP hydro-lyase | 12-methyl-3-hydroxy-tetra-decanoyl-ACP <-> H2O + 12-methyl-trans-tetra-dec-2-enoyl-ACP | cytosol | 4.2.1.0 | - | -
12-methyl-trans-tetra-dec-2-enoyl-ACP:NADP+ oxidoreductase (A-specific) | NADPH + H+ + 12-methyl-trans-tetra-dec-2-enoyl-ACP <-> NADP + 12-methyl-tetra-decanoyl-ACP | cytosol | 1.3.1.0 | - | -
12-methyl-trans-tetra-dec-2-enoyl-ACP:NAD+ oxidoreductase (A-specific) | NADH + H+ + 12-methyl-trans-tetra-dec-2-enoyl-ACP <-> NAD + 12-methyl-tetra-decanoyl-ACP | cytosol | 1.3.1.0 | - | -
14-methyl-3-oxo-hexa-decanoyl-ACP:NADP+ oxidoreductase | NADPH + H+ + 14-methyl-3-oxo-hexa-decanoyl-ACP <-> NADP + 14-methyl-3-hydroxy-hexa-decanoyl-ACP | cytosol | 1.1.1.0 | - | -
14-methyl-3-hydroxy-hexa-decanoyl-ACP hydro-lyase | 14-methyl-3-hydroxy-hexa-decanoyl-ACP <-> H2O + 14-methyl-trans-hexa-dec-2-enoyl-ACP | cytosol | 4.2.1.0 | - | -
14-methyl-trans-hexa-dec-2-enoyl-ACP:NADP+ oxidoreductase (A-specific) | NADPH + H+ + 14-methyl-trans-hexa-dec-2-enoyl-ACP <-> NADP + 14-methyl-hexa-decanoyl-ACP | cytosol | 1.3.1.0 | - | -
14-methyl-trans-hexa-dec-2-enoyl-ACP:NAD+ oxidoreductase (A-specific) | NADH + H+ + 14-methyl-trans-hexa-dec-2-enoyl-ACP <-> NAD + 14-methyl-hexa-decanoyl-ACP | cytosol | 1.3.1.0 | - | -
5-methyl-3-oxo-hexanoyl-ACP:NADP+ oxidoreductase | NADPH + H+ + 5-methyl-3-oxo-hexanoyl-ACP <-> NADP + 5-methyl-3-hydroxy-hexanoyl-ACP | cytosol | 1.1.1.0 | - | -
5-methyl-3-hydroxy-hexanoyl-ACP hydro-lyase | 5-methyl-3-hydroxy-hexanoyl-ACP <-> H2O + 5-methyl-trans-hex-2-enoyl-ACP | cytosol | 4.2.1.0 | - | -
5-methyl-trans-hex-2-enoyl-ACP:NADP+ oxidoreductase (A-specific) | NADPH + H+ + 5-methyl-trans-hex-2-enoyl-ACP <-> NADP + 5-methyl-hexanoyl-ACP | cytosol | 1.3.1.0 | - | -
5-methyl-trans-hex-2-enoyl-ACP:NAD+ oxidoreductase (A-specific) | NADH + H+ + 5-methyl-trans-hex-2-enoyl-ACP <-> NAD + 5-methyl-hexanoyl-ACP | cytosol | 1.3.1.0 | - | -
7-methyl-3-oxo-octanoyl-ACP:NADP+ oxidoreductase | NADPH + H+ + 7-methyl-3-oxo-octanoyl-ACP <-> NADP + 7-methyl-3-hydroxy-octanoyl-ACP | cytosol | 1.1.1.0 | - | -
7-methyl-3-hydroxy-octanoyl-ACP hydro-lyase | 7-methyl-3-hydroxy-octanoyl-ACP <-> H2O + 7-methyl-trans-oct-2-enoyl-ACP | cytosol | 4.2.1.0 | - | -
7-methyl-trans-oct-2-enoyl-ACP:NADP+ oxidoreductase (A-specific) | NADPH + H+ + 7-methyl-trans-oct-2-enoyl-ACP <-> NADP + 7-methyl-octanoyl-ACP | cytosol | 1.3.1.0 | - | -
7-methyl-trans-oct-2-enoyl-ACP:NAD+ oxidoreductase (A-specific) | NADH + H+ + 7-methyl-trans-oct-2-enoyl-ACP <-> NAD + 7-methyl-octanoyl-ACP | cytosol | 1.3.1.0 | - | -
9-methyl-3-oxo-decanoyl-ACP:NADP+ oxidoreductase | NADPH + H+ + 9-methyl-3-oxo-decanoyl-ACP <-> NADP + 9-methyl-3-hydroxy-decanoyl-ACP | cytosol | 1.1.1.0 | - | -
9-methyl-3-hydroxy-decanoyl-ACP hydro-lyase | 9-methyl-3-hydroxy-decanoyl-ACP <-> H2O + 9-methyl-trans-dec-2-enoyl-ACP | cytosol | 4.2.1.0 | - | -
9-methyl-trans-dec-2-enoyl-ACP:NADP+ oxidoreductase (A-specific) | NADPH + H+ + 9-methyl-trans-dec-2-enoyl-ACP <-> NADP + 9-methyl-decanoyl-ACP | cytosol | 1.3.1.0 | - | -
9-methyl-trans-dec-2-enoyl-ACP:NAD+ oxidoreductase (A-specific) | NADH + H+ + 9-methyl-trans-dec-2-enoyl-ACP <-> NAD + 9-methyl-decanoyl-ACP | cytosol | 1.3.1.0 | - | -
11-methyl-3-oxo-dodecanoyl-ACP:NADP+ oxidoreductase | NADPH + H+ + 11-methyl-3-oxo-dodecanoyl-ACP <-> NADP + 11-methyl-3-hydroxy-dodecanoyl-ACP | cytosol | 1.1.1.0 | - | -
11-methyl-3-hydroxy-dodecanoyl-ACP hydro-lyase | 11-methyl-3-hydroxy-dodecanoyl-ACP <-> H2O + 11-methyl-trans-dodec-2-enoyl-ACP | cytosol | 4.2.1.0 | - | -
11-methyl-trans-dodec-2-enoyl-ACP:NADP+ oxidoreductase (A-specific) | NADPH + H+ + 11-methyl-trans-dodec-2-enoyl-ACP <-> NADP + 11-methyl-dodecanoyl-ACP | cytosol | 1.3.1.0 | - | -
11-methyl-trans-dodec-2-enoyl-ACP:NAD+ oxidoreductase (A-specific) | NADH + H+ + 11-methyl-trans-dodec-2-enoyl-ACP <-> NAD + 11-methyl-dodecanoyl-ACP | cytosol | 1.3.1.0 | - | -
13-methyl-3-oxo-tetra-decanoyl-ACP:NADP+ oxidoreductase | NADPH + H+ + 13-methyl-3-oxo-tetra-decanoyl-ACP <-> NADP + 13-methyl-3-hydroxy-tetra-decanoyl-ACP | cytosol | 1.1.1.0 | - | -
13-methyl-3-hydroxy-tetra-decanoyl-ACP hydro-lyase | 13-methyl-3-hydroxy-tetra-decanoyl-ACP <-> H2O + 13-methyl-trans-tetra-dec-2-enoyl-ACP | cytosol | 4.2.1.0 | - | -
13-methyl-trans-tetra-dec-2-enoyl-ACP:NADP+ oxidoreductase (A-specific) | NADPH + H+ + 13-methyl-trans-tetra-dec-2-enoyl-ACP <-> NADP + 13-methyl-tetra-decanoyl-ACP | cytosol | 1.3.1.0 | - | -
13-methyl-trans-tetra-dec-2-enoyl-ACP:NAD+ oxidoreductase (A-specific) | NADH + H+ + 13-methyl-trans-tetra-dec-2-enoyl-ACP <-> NAD + 13-methyl-tetra-decanoyl-ACP | cytosol | 1.3.1.0 | - | -
15-methyl-3-oxo-hexa-decanoyl-ACP:NADP+ oxidoreductase | NADPH + H+ + 15-methyl-3-oxo-hexa-decanoyl-ACP <-> NADP + 15-methyl-3-hydroxy-hexa-decanoyl-ACP | cytosol | 1.1.1.0 | - | -
15-methyl-3-hydroxy-hexa-decanoyl-ACP hydro-lyase | 15-methyl-3-hydroxy-hexa-decanoyl-ACP <-> H2O + 15-methyl-trans-hexa-dec-2-enoyl-ACP | cytosol | 4.2.1.0 | - | -
15-methyl-trans-hexa-dec-2-enoyl-ACP:NADP+ oxidoreductase (A-specific) | NADPH + H+ + 15-methyl-trans-hexa-dec-2-enoyl-ACP <-> NADP + 15-methyl-hexa-decanoyl-ACP | cytosol | 1.3.1.0 | - | -
15-methyl-trans-hexa-dec-2-enoyl-ACP:NAD+ oxidoreductase (A-specific) | NADH + H+ + 15-methyl-trans-hexa-dec-2-enoyl-ACP <-> NAD + 15-methyl-hexa-decanoyl-ACP | cytosol | 1.3.1.0 | - | -
4-methyl-3-oxo-pentanoyl-ACP:NADP+ oxidoreductase | NADPH + H+ + 4-methyl-3-oxo-pentanoyl-ACP <-> NADP + 4-methyl-3-hydroxy-pentanoyl-ACP | cytosol | 1.1.1.0 | - | -
4-methyl-3-hydroxy-pentanoyl-ACP hydro-lyase | 4-methyl-3-hydroxy-pentanoyl-ACP <-> H2O + 4-methyl-trans-pent-2-enoyl-ACP | cytosol | 4.2.1.0 | - | -
4-methyl-trans-pent-2-enoyl-ACP:NADP+ oxidoreductase (A-specific) | NADPH + H+ + 4-methyl-trans-pent-2-enoyl-ACP <-> NADP + 4-methyl-pentanoyl-ACP | cytosol | 1.3.1.0 | - | -
4-methyl-trans-pent-2-enoyl-ACP:NAD+ oxidoreductase (A-specific) | NADH + H+ + 4-methyl-trans-pent-2-enoyl-ACP <-> NAD + 4-methyl-pentanoyl-ACP | cytosol | 1.3.1.0 | - | -
6-methyl-3-oxo-heptanoyl-ACP:NADP+ oxidoreductase | NADPH + H+ + 6-methyl-3-oxo-heptanoyl-ACP <-> NADP + 6-methyl-3-hydroxy-heptanoyl-ACP | cytosol | 1.1.1.0 | - | -
6-methyl-3-hydroxy-heptanoyl-ACP hydro-lyase | 6-methyl-3-hydroxy-heptanoyl-ACP <-> H2O + 6-methyl-trans-hept-2-enoyl-ACP | cytosol | 4.2.1.0 | - | -
6-methyl-trans-hept-2-enoyl-ACP:NADP+ oxidoreductase (A-specific) | NADPH + H+ + 6-methyl-trans-hept-2-enoyl-ACP <-> NADP + 6-methyl-heptanoyl-ACP | cytosol | 1.3.1.0 | - | -
6-methyl-trans-hept-2-enoyl-ACP:NAD+ oxidoreductase (A-specific) | NADH + H+ + 6-methyl-trans-hept-2-enoyl-ACP <-> NAD + 6-methyl-heptanoyl-ACP | cytosol | 1.3.1.0 | - | -
8-methyl-3-oxo-nonanoyl-ACP:NADP+ oxidoreductase | NADPH + H+ + 8-methyl-3-oxo-nonanoyl-ACP <-> NADP + 8-methyl-3-hydroxy-nonanoyl-ACP | cytosol | 1.1.1.0 | - | -
8-methyl-3-hydroxy-nonanoyl-ACP hydro-lyase | 8-methyl-3-hydroxy-nonanoyl-ACP <-> H2O + 8-methyl-trans-non-2-enoyl-ACP | cytosol | 4.2.1.0 | - | -
8-methyl-trans-non-2-enoyl-ACP:NADP+ oxidoreductase (A-specific) | NADPH + H+ + 8-methyl-trans-non-2-enoyl-ACP <-> NADP + 8-methyl-nonanoyl-ACP | cytosol | 1.3.1.0 | - | -
8-methyl-trans-non-2-enoyl-ACP:NAD+ oxidoreductase (A-specific) | NADH + H+ + 8-methyl-trans-non-2-enoyl-ACP <-> NAD + 8-methyl-nonanoyl-ACP | cytosol | 1.3.1.0 | - | -
10-methyl-3-oxo-undecanoyl-ACP:NADP+ oxidoreductase | NADPH + H+ + 10-methyl-3-oxo-undecanoyl-ACP <-> NADP + 10-methyl-3-hydroxy-undecanoyl-ACP | cytosol | 1.1.1.0 | - | -
10-methyl-3-hydroxy-undecanoyl-ACP hydro-lyase | 10-methyl-3-hydroxy-undecanoyl-ACP <-> H2O + 10-methyl-trans-undec-2-enoyl-ACP | cytosol | 4.2.1.0 | - | -
10-methyl-trans-undec-2-enoyl-ACP:NADP+ oxidoreductase (A-specific) | NADPH + H+ + 10-methyl-trans-undec-2-enoyl-ACP <-> NADP + 10-methyl-undecanoyl-ACP | cytosol | 1.3.1.0 | - | -
10-methyl-trans-undec-2-enoyl-ACP:NAD+ oxidoreductase (A-specific) | NADH + H+ + 10-methyl-trans-undec-2-enoyl-ACP <-> NAD + 10-methyl-undecanoyl-ACP | cytosol | 1.3.1.0 | - | -
12-methyl-3-oxo-tridecanoyl-ACP:NADP+ oxidoreductase | NADPH + H+ + 12-methyl-3-oxo-tridecanoyl-ACP <-> NADP + 12-methyl-3-hydroxy-tridecanoyl-ACP | cytosol | 1.1.1.0 | - | -
12-methyl-3-hydroxy-tridecanoyl-ACP hydro-lyase | 12-methyl-3-hydroxy-tridecanoyl-ACP <-> H2O + 12-methyl-trans-tridec-2-enoyl-ACP | cytosol | 4.2.1.0 | - | -
12-methyl-trans-tridec-2-enoyl-ACP:NADP+ oxidoreductase (A-specific) | NADPH + H+ + 12-methyl-trans-tridec-2-enoyl-ACP <-> NADP + 12-methyl-tridecanoyl-ACP | cytosol | 1.3.1.0 | - | -
12-methyl-trans-tridec-2-enoyl-ACP:NAD+ oxidoreductase (A-specific) | NADH + H+ + 12-methyl-trans-tridec-2-enoyl-ACP <-> NAD + 12-methyl-tridecanoyl-ACP | cytosol | 1.3.1.0 | - | -
14-methyl-3-oxo-pentadecanoyl-ACP:NADP+ oxidoreductase | NADPH + H+ + 14-methyl-3-oxo-pentadecanoyl-ACP <-> NADP + 14-methyl-3-hydroxy-pentadecanoyl-ACP | cytosol | 1.1.1.0 | - | -
14-methyl-3-hydroxy-pentadecanoyl-ACP hydro-lyase | 14-methyl-3-hydroxy-pentadecanoyl-ACP <-> H2O + 14-methyl-trans-pentadec-2-enoyl-ACP | cytosol | 4.2.1.0 | - | -
14-methyl-trans-pentadec-2-enoyl-ACP:NADP+ oxidoreductase (A-specific) | NADPH + H+ + 14-methyl-trans-pentadec-2-enoyl-ACP <-> NADP + 14-methyl-pentadecanoyl-ACP | cytosol | 1.3.1.0 | - | -
14-methyl-trans-pentadec-2-enoyl-ACP:NAD+ oxidoreductase (A-specific) | NADH + H+ + 14-methyl-trans-pentadec-2-enoyl-ACP <-> NAD + 14-methyl-pentadecanoyl-ACP | cytosol | 1.3.1.0 | - | -
3-Hydroxyoctodecanoyl-ACP:NADP+ oxidoreductase | NADPH + H+ + 3-Oxooctodecanoyl-ACP <-> NADP + 3-Hydroxyoctodecanoyl-ACP | cytosol | 1.1.1.0 | - | -
trans-Octodec-2-enoyl-ACP hydro-lyase | 3-Hydroxyoctodecanoyl-ACP <-> H2O + trans-Octodec-2-enoyl-ACP | cytosol | 4.2.1.0 | - | -
Octodecanoyl-ACP:NADP+ oxidoreductase (A-specific) | NADPH + H+ + trans-Octodec-2-enoyl-ACP <-> NADP + Octodecanoyl-ACP | cytosol | 1.3.1.0 | - | -
trans-Octodec-2-enoyl-ACP:NAD+ oxidoreductase (A-specific) | NADH + H+ + trans-Octodec-2-enoyl-ACP <-> NAD + Octodecanoyl-ACP | cytosol | 1.3.1.0 | - | -
rxn05768 | 2 5-Hydroxy-2-polyprenylphenol <-> O2 + 2 2-Polyprenylphenol | cytosol | - | - | -
ATP:[protein]-L-tyrosine O-phosphotransferase (receptor-type) | ATP + Protein tyrosine <-> ADP + H+ + Protein tyrosine phosphate | cytosol | 2.7.10.1, 2.7.10.2, 2.7.12.1 | - | -
Protein-tyrosine-phosphate phosphohydrolase | H2O + Protein tyrosine phosphate <-> Phosphate + Protein tyrosine | cytosol | 3.1.3.48 | - | -
ATP:[acetyl-CoA carboxylase] phosphotransferase | ATP + [Acetyl-CoA carboxylase] <-> ADP + H+ + [Acetyl-CoA carboxylase] phosphate | cytosol | 2.7.11.27 | - | -
[Acetyl-CoA carboxylase] phosphate phosphohydrolase | H2O + [Acetyl-CoA carboxylase] phosphate <-> Phosphate + [Acetyl-CoA carboxylase] | cytosol | 3.1.3.44 | - | -
ATP:[pyruvate dehydrogenase (lipoamide)] phosphotransferase | ATP + [Pyruvate dehydrogenase (acetyl-transferring)] <-> ADP + H+ + [Pyruvate dehydrogenase (acetyl-transferring)] phosphate | cytosol | 2.7.11.2 | - | -
[Pyruvate dehydrogenase (lipoamide)]-phosphate phosphohydrolase | H2O + [Pyruvate dehydrogenase (acetyl-transferring)] phosphate <-> Phosphate + [Pyruvate dehydrogenase (acetyl-transferring)] | cytosol | 3.1.3.43 | - | -
ATP:[L-glutamate:ammonia ligase (ADP-forming)] adenylyltransferase | ATP + [L-Glutamate:ammonia ligase (ADP-forming)] <-> PPi + H+ + Adenylyl-[L-glutamate:ammonia ligase (ADP-forming)] | cytosol | 2.7.7.42 | - | -
Adenylyl-[L-Glutamate:Ammonia Ligase (Adp-Forming)] Adenylylhydrolase | H2O + Adenylyl-[L-glutamate:ammonia ligase (ADP-forming)] <-> AMP + H+ + [L-Glutamate:ammonia ligase (ADP-forming)] | cytosol | 3.1.4.15 | - | -
[3-Methyl-2-Oxobutanoate Dehydrogenase (2-Methylpropanoyl-Transferring)]-Phosphate Phosphohydrolase | H2O + [3-Methyl-2-oxobutanoate dehydrogenase (lipoamide)] phosphate <-> Phosphate + [3-Methyl-2-oxobutanoate dehydrogenase (lipoamide)] | cytosol | 3.1.3.52 | - | -
Atp:[3-Methyl-2-Oxobutanoate Dehydrogenase (Lipoamide)] Phosphotransferase | ATP + [3-Methyl-2-oxobutanoate dehydrogenase (lipoamide)] <-> ADP + H+ + [3-Methyl-2-oxobutanoate dehydrogenase (lipoamide)] phosphate | cytosol | 2.7.11.4 | - | -
Diphthine:ammonia ligase (ADP-forming) | ATP + NH3 + Diphthine <-> ADP + Phosphate + H+ + Diphthamide | cytosol | 6.3.1.14, 6.3.2.22 | - | -
diphthine:ammonia ligase (AMP-forming) | ATP + NH3 + Diphthine <-> PPi + AMP + 2 H+ + Diphthamide | cytosol | - | - | -
[Hydroxymethylglutaryl-Coa Reductase (Nadph)]-Phosphate Phosphohydrolase | H2O + [Hydroxymethylglutaryl-CoA reductase (NADPH)] phosphate <-> Phosphate + [Hydroxymethylglutaryl-CoA reductase (NADPH)] | cytosol | 3.1.3.47 | - | -
ATP:[hydroxymethylglutaryl-CoA reductase (NADPH)] phosphotransferase | ATP + [Hydroxymethylglutaryl-CoA reductase (NADPH)] <-> ADP + H+ + [Hydroxymethylglutaryl-CoA reductase (NADPH)] phosphate | cytosol | 2.7.11.31 | - | -
3-hydroxyacyl-[acyl-carrier-protein] dehydratase (n-C12:1) | (R)-3-hydroxy-cis-dodec-5-enoyl-[acyl-carrier protein] <-> H2O + trans-3-cis-5-dodecenoyl-[acyl-carrier protein] | cytosol | 4.2.1.61 | - | -
enoyl-[acyl-carrier-protein] reductase (NADH) (n-C12:1) | NADH + H+ + trans-3-cis-5-dodecenoyl-[acyl-carrier protein] <-> NAD + cis-dodec-5-enoyl-[acyl-carrier protein] | cytosol | 1.3.1.9 | - | -
enoyl-[acyl-carrier-protein] reductase (NADPH) (n-C12:1) | NADPH + H+ + trans-3-cis-5-dodecenoyl-[acyl-carrier protein] <-> NADP + cis-dodec-5-enoyl-[acyl-carrier protein] | cytosol | 1.3.1.10 | - | -
3-hydroxyacyl-[acyl-carrier-protein] dehydratase (n-C14:1) | (R)-3-hydroxy-cis-myristol-7-eoyl-[acyl-carrier protein] <-> H2O + trans-3-cis-7-myristoleoyl-[acyl-carrier protein] | cytosol | 4.2.1.61 | - | -
3-hydroxyacyl-[acyl-carrier-protein] dehydratase (n-C16:1) | (R)-3-hydroxy-cis-palm-9-eoyl-[acyl-carrier protein] <-> H2O + trans-3-cis-9-palmitoleoyl-[acyl-carrier protein] | cytosol | 4.2.1.61 | - | -
3-oxoacyl-[acyl-carrier-protein] reductase (n-C12:1) | NADPH + H+ + 3-oxo-cis-dodec-5-enoyl-[acyl-carrier protein] <-> NADP + (R)-3-hydroxy-cis-dodec-5-enoyl-[acyl-carrier protein] | cytosol | 1.1.1.100 | - | -
3-oxoacyl-[acyl-carrier-protein] reductase (n-C14:1) | NADPH + H+ + 3-oxo-cis-myristol-7-eoyl-[acyl-carrier protein] <-> NADP + (R)-3-hydroxy-cis-myristol-7-eoyl-[acyl-carrier protein] | cytosol | 1.1.1.100 | - | -
3-oxoacyl-[acyl-carrier-protein] reductase (n-C16:1) | NADPH + H+ + 3-oxo-cis-palm-9-eoyl-[acyl-carrier protein] <-> NADP + (R)-3-hydroxy-cis-palm-9-eoyl-[acyl-carrier protein] | cytosol | 1.1.1.100 | - | -
fatty-acid-CoA thioesterase (hexanoate) | H2O + Hexanoyl-CoA -> CoA + H+ + Hexanoate | cytosol | - | - | -
5'-nucleotidase (dIMP) | H2O + dIMP -> Phosphate + Deoxyinosine | cytosol | 3.1.3.5 | - | -
deoxyinosine kinase | ATP + Deoxyinosine <-> ADP + H+ + dIMP | cytosol | - | - | -
5'-nucleotidase (dIMP) | H2O + dIMP -> Phosphate + Deoxyinosine | cytosol | 3.1.3.5 | - | -
2-octaprenyl-6-methoxyphenol hydroxylase, mitochondrial | 0.5 O2 + 2-Octaprenyl-6-methoxyphenol (5 repeating units) <-> 2-Octaprenyl-6-methoxy-1,4-benzoquinol (5 repeating units) | cytosol | - | - | -
2-Octaprenyl-3-methyl-6-methoxy-1,4-benzoquinol hydroxylase, mitochodnrial | 0.5 O2 + 2-Octaprenyl3-methyl-6-methoxy-1,4-benzoquinol (5 repeating units) <-> 2-Octaprenyl-3-methyl-5-hydroxy-6-methoxy-1,4-benzoquinol (5 repeating units) | cytosol | - | - | -
Sphingoid Long Chain Base Kinase 4 | ATP + Phytosphingosine <-> ADP + Phytosphingosine 1-phosphate | cytosol | - | - | -
Sphingosine-1-Phosphate Phosphatase 1 | H2O + Phytosphingosine 1-phosphate <-> Phosphate + H+ + Phytosphingosine | cytosol | - | - | -
Sphingoid Base-Phosphate Phosphatase (Phytosphingosine 1-Phosphate), Endoplasmic Reticulum | H2O + Phytosphingosine 1-phosphate <-> Phosphate + H+ + Phytosphingosine | cytosol | - | - | -
coenzyme F430 precursor synthase 2 (reduction) | NADH + 2 H+ + coenzyme F390 precursor 1 <-> NAD + coenzyme F430 precursor 2 | cytosol | - | - | -
coenzyme F430 precursor synthase 3 (reduction) | NADH + H+ + coenzyme F430 precursor 2 <-> NAD + coenzyme f430 precursor 3 | cytosol | - | - | -
coenzyme F430 precursor synthase 4 (cyclization) | coenzyme f430 precursor 3 <-> 15,17-seco-F430-17-acid | cytosol | - | - | -
coenzyme F430 precursor synthase 5 (cyclization) | 2 H+ + 15,17-seco-F430-17-acid <-> H2O + Factor F430 | cytosol | - | - | -
fatty-acid--CoA ligase (phthiocerol precursor) | ATP + CoA + phthiocerol precursor <-> PPi + AMP + phthiocerol precursor bound coenzyme A | cytosol | - | - | -
phenolphthiodolone synthesis | H+ + phenolic phthiocerol precursor <-> CO2 + phenolic phthiodiolone | cytosol | - | - | -
phthiodolone synthesis | H+ + phthiocerol precursor <-> CO2 + phthiodolone | cytosol | - | - | -
maltooligosyltrehalose synthase | Maltoheptaose <-> maltooligosyltrehalose | cytosol | - | - | -
Butyryl_CoA_hydratase | NADH + M_Butyrate_Coa <-> NAD + 3 H+ + M_Crotonyl_Coa | cytosol | - | - | -
3_Hydroxybutyryl_CoA_hydratase | H2O + M_Crotonyl_Coa <-> M_3_Hydroxybutyryl_CoA | cytosol | - | - | -
2_oxoisovalerate_dehydrogenase_acylating | NAD + CoA + H+ + M_2_Keto_isovalerate <-> NADH + CO2 + M_Isobutyryl_CoA | cytosol | - | - | -
2_Methylacyl_CoA_dehydrogenase | FAD + M_Isobutyryl_CoA <-> FADH2 + M_Methylacrylyl_CoA | cytosol | - | - | -
Enoyl_CoA_hydratase_2 | H2O + M_Methylacrylyl_CoA <-> M_3_Hydroxy_isobutyryl_CoA | cytosol | - | - | -
3_Hydroxyisobutyryl_CoA_hydrolase | H2O + M_3_Hydroxy_isobutyryl_CoA <-> CoA + 2 H+ + M_3_Hydroxy_isobutyrate | cytosol | - | - | -
3_Hydroxyisobutyrate_dehydrogenase | NAD + M_3_Hydroxy_isobutyrate <-> NADH + H+ + M_R_Methylmalonate_semialdehyde | cytosol | - | - | -
glutaryl-coa dehydrogenase | FADH2 + Glutaconyl-1-CoA -> FAD + Glutaryl-CoA | cytosol | - | - | -
keto-ylation-2-for-keto-meroacid-1 | NAD + cis-39-C57oyl-ACP <-> NADH + H+ + keto-meroacid-3-ACP | cytosol | - | - | -
keto-ylation-2-for-keto-meroacid-2 | NAD + cis-41-C57oyl-ACP <-> NADH + H+ + 19-keto-cis-41-C57oyl-ACP | cytosol | - | - | -
Keto-ylation-2-for-keto-meroacid-1 | NAD + cis-39-C59oyl-ACP <-> NADH + H+ + 19-keto-cis-39-C59oyl-ACP | cytosol | - | - | -
1-pyrroline dehydrogenase | 2 H2O + NAD + 1-Pyrroline <-> NADH + 2 H+ + GABA | cytosol | 1.2.1.19 | - | -
pyocyanin synthesis | NADH + O2 + H+ + 5-methylphenazine-1-carboxylic acid betaine <-> H2O + NAD + CO2 + Pyocyanine | cytosol | - | - | -
UDP-glucose:ferulate D-glucosyltransferase | UDP-glucose + H+ + Ferulate <-> UDP + 1-Feruloyl-D-glucose | cytosol | 2.4.1.120, 2.4.1.126 | - | -
UDP-glucose:thiohydroximate S-beta-D-glucosyltransferase | UDP-glucose + H+ + Thiohydroximate <-> UDP + Desulfoglucosinolate | cytosol | 2.4.1.195 | - | -
2.7.10.1-RXN | ATP + Protein-Tyrosines <-> ADP + H+ + L-tyrosine-phosphate residue | cytosol | 2.7.10.1, 2.7.10.2 | - | -
2.7.10.1-RXN | ATP + Protein-Tyrosines <-> ADP + H+ + L-tyrosine-phosphate residue | cytosol | 2.7.10.1, 2.7.10.2 | - | -
Phosphoprotein Phosphatase (Phosphotyrosine) | H2O + L-tyrosine-phosphate residue <-> Phosphate + Protein-Tyrosines | cytosol | 3.1.3.48 | - | -
PPT-phosphatase | H2O + L-tyrosine-phosphate residue <-> Phosphate + Protein-Tyrosines | cytosol | 3.1.3.48 | - | -
PPT-phosphatase | H2O + L-tyrosine-phosphate residue <-> Phosphate + Protein-Tyrosines | cytosol | 3.1.3.48 | - | -
2.7.10.1-RXN | ATP + Protein-Tyrosines <-> ADP + H+ + L-tyrosine-phosphate residue | cytosol | 2.7.10.1, 2.7.10.2 | - | -
2.7.10.1-RXN | ATP + Protein-Tyrosines <-> ADP + H+ + L-tyrosine-phosphate residue | cytosol | 2.7.10.1, 2.7.10.2 | - | -
PPT-phosphatase | H2O + L-tyrosine-phosphate residue <-> Phosphate + Protein-Tyrosines | cytosol | 3.1.3.48 | - | -
rxn46209_c | ATP + GLYCOGENIN <-> ADP + H+ + L-tyrosine-phosphate residue | cytosol | 2.7.12.2 | - | -
Quorum-quenching N-acyl-homoserine lactonase | H2O + N-(3-hydroxybutanoyl)-L-homoserine lactone <-> H+ + N-(3-hydroxybutanoyl)-L-homoserine | cytosol | 3.1.1.81 | - | -
Quorum-quenching N-acyl-homoserine lactonase | H2O + N-(3-oxo-dodecanoyl)-L-homoserine lactone <-> H+ + N-(3-oxododecanoyl)-L-homoserine | cytosol | 3.1.1.81 | - | -
Quorum-quenching N-acyl-homoserine lactonase | H2O + N-(octanoyl)-L-homoserine lactone <-> H+ + N-(octanoyl)-L-homoserine | cytosol | 3.1.1.81 | - | -
RXN-8091 | H2O + O2 + Protocatechualdehyde -> H2O2 + H+ + Protocatechuate | cytosol | 1.2.3.9 | - | -
R170-RXN | NADH + Cu2+ <-> NAD + H+ + COPPER (I) ION | cytosol | 1.16.1.- | - | -
R170-RXN | NADH + Cu2+ <-> NAD + H+ + COPPER (I) ION | cytosol | 1.16.1.- | - | -
RXN0-2945 | O2 + 4 H+ + 4 COPPER (I) ION <-> 2 H2O + 4 Cu2+ | cytosol | 1.16.3.- | - | -
rxn44624_c | NADH + 2 Cu2+ <-> NAD + H+ + 2 COPPER (I) ION | cytosol | 1.16.1.- | - | -
hydroxymethylfurfural reductase (NADPH) activity | NADPH + H+ + HMF <-> NADP + 2,5-Bis(hydroxymethyl)furan | cytosol | - | - | -
hydroxymethylfurfural reductase (NADPH) | O2 + 2,5-Bis(hydroxymethyl)furan -> H2O2 + HMF | cytosol | - | - | -
rxn47004_c | 2 H2O + 3 O2 + HMF -> 3 H2O2 + 2 H+ + 2,5-Furandicarboxylate | cytosol | 1.1.3.47 | - | -
Trna-(2-Methylthio-N-6-(Cis-Hydroxy)Isopentenyl Adenosine)-Hydroxylase Activity | O2 + 2 H+ + 2-(methylsulfanyl)-N6-dimethylallyladenosine37 in tRNA <-> H2O + 2-(methylsulfanyl)-6-(5-hydroxydimethylallyl)-adenosine37 in tRNA | cytosol | - | - | -
NADP-linked acetoacetyl CoA reductase | NADP + D-3-HYDROXYACYL-COA <-> NADPH + H+ + 3-KETOACYL-COA | cytosol | 1.1.1.36 | - | -
RXN-7838 | D-3-HYDROXYACYL-COA <-> H2O + Cis-2-enoyl-CoAs | cytosol | 4.2.1.17 | - | -
RXN-7838 | D-3-HYDROXYACYL-COA <-> H2O + Cis-2-enoyl-CoAs | cytosol | 4.2.1.17 | - | -
RXN-7838 | H2O + Cis-2-enoyl-CoAs <-> D-3-HYDROXYACYL-COA | cytosol | 4.2.1.17 | - | -
RXN-7838 | D-3-HYDROXYACYL-COA <-> H2O + Cis-2-enoyl-CoAs | cytosol | 4.2.1.17 | - | -
RXN-801 | H+ + Ferulate -> CO2 + 2-(4-hydroxy-3-methoxyphenyl)ethene | cytosol | 4.1.1.-, 4.1.1.102 | - | -
RXN-8794 | NADPH + H+ + geranylgeranyl bacteriopheophytin <-> NADP + dihydrogeranylgeranyl bacteriopheophytin | cytosol | - | - | -
RXN-8795 | NADPH + H+ + dihydrogeranylgeranyl bacteriopheophytin <-> NADP + tetrahydrogeranylgeranyl bacteriopheophytin | cytosol | - | - | -
RXN-8796 | NADPH + H+ + tetrahydrogeranylgeranyl bacteriopheophytin <-> NADP + bacteriophaeophytin a | cytosol | - | - | -
rxn40695_c | 3 NADP + bacteriophaeophytin a <-> 3 NADPH + 3 H+ + geranylgeranyl bacteriopheophytin | cytosol | 1.3.1.111 | - | -
RXN0-5101 | 1-ETHYL-PYRROLIDINE-2,5-DIONE -> 2 H+ + N-Ethylmaleimide | cytosol | 1.-.-.- | - | -
rxn43780_c | NADPH + H+ + N-Ethylmaleimide <-> NADP + 1-ETHYL-PYRROLIDINE-2,5-DIONE | cytosol | - | - | -
RXN0-5387 | NADP + methyl-1,4-benzoquinol -> NADPH + 3 H+ + 2-methyl-1,4-benzoquinone | cytosol | 1.6.5.- | - | -
rxn41474_c | 2 NADPH + 2 H+ + 2-methyl-1,4-benzoquinone <-> 2 NADP + methyl-1,4-benzoquinol | cytosol | - | - | -
RXN2GG-5225 | 7-methoxy, 4',5,6,7-tetrahydroxyisoflavone <-> 2 H+ + Irilone | cytosol | - | - | -
RXN2GG-5226 | 6-methoxy, 4',5,6,7-tetrahydroxyisoflavone <-> 2 H+ + Irilone | cytosol | - | - | -
RXN-8091 | H2O + O2 + Protocatechualdehyde -> H2O2 + H+ + Protocatechuate | cytosol | 1.2.3.9 | - | -
GLUTARYL-COA-DEHYDROG-RXN | FADH2 + Glutaconyl-1-CoA -> FAD + Glutaryl-CoA | cytosol | - | - | -
UDP-alpha-D-xylose:kaempferol 3-O-D-xylosyltransferase | UDP-xylose + 3,4',5,7-Tetrahydroxyflavone <-> UDP + 5-hydroxy-2-(4-hydroxyphenyl)-4-oxo-3-(beta-D-xylopyranosyloxy)-4H-chromen-7-olate | cytosol | 2.4.2.56 | - | -
rxn41081_c | ATP + 8-demethyl-8-(dimethylamino)riboflavin 5'-phosphate <-> PPi + RoFAD | cytosol | 2.7.7.2 | - | -
rxn41465_c | ATP + Ecdysone <-> ADP + H+ + ecdysone 22-phosphate | cytosol | - | - | -
rxn44310_c | H2O + ecdysone 22-phosphate <-> Phosphate + Ecdysone | cytosol | - | - | -
rxn42670_c | S-Adenosyl-L-methionine + dTDP-3-N-methylamino-4-oxo-2,3,6-trideoxy-alpha-D-glucose -> S-Adenosyl-homocysteine + H+ + dTDP-3-N,N-dimethylamino-4-oxo-2,3,6-trideoxy-alpha-D-glucose | cytosol | - | - | -
rxn43020_c | 2 S-Adenosyl-L-methionine + 1-(8-amino-7-methyl-2,4-dioxo-2H-benzo[g]pteridin-3-id-10(4H)-yl)-1-deoxy-D-ribitol -> 2 S-Adenosyl-homocysteine + 2 H+ + 1-deoxy-1-[8-(dimethylamino)-7-methyl-2,4-dioxo-2H-benzo[g]pteridin-3-id-10(4H)-yl]-D-ribitol | cytosol | 2.1.1.343 | - | -
rxn43488_c | ATP + 1-deoxy-1-[8-(dimethylamino)-7-methyl-2,4-dioxo-2H-benzo[g]pteridin-3-id-10(4H)-yl]-D-ribitol <-> ADP + 8-demethyl-8-(dimethylamino)riboflavin 5'-phosphate | cytosol | - | - | -
rxn43621_c | 2 S-Adenosyl-L-methionine + 3-(2-azaniumylethyl)-1H-indol-4-yl phosphate -> 2 S-Adenosyl-homocysteine + 2 H+ + Psilocybin | cytosol | 2.1.1.345 | - | -
rxn46752_c | H2O + Psilocybin <-> Phosphate + Psilocin | cytosol | - | - | -
rxn46447_c | ATP + Psilocin -> ADP + H+ + Psilocybin | cytosol | - | - | -
rxn43834_c | (3E)-1-methoxy-3,4-didehydro-1,2,7',8'-tetrahydro-psi,psi-caroten-2,2-diol <-> H2O + Spheroidenone | cytosol | - | - | -
rxn43910_c | 3 O2 + 4 3-Hydroxy-4-methylanthranilate -> 6 H2O + 2 2-amino-4,6-dimethyl-3-oxo-3H-phenoxazine-1,9-dicarboxylate | cytosol | - | - | -
rxn44404_c | H2O + ATP + Brachyurin-Substrates <-> ADP + Phosphate + H+ + General-Protein-Substrates | cytosol | 5.6.1.a, 5.6.1.b | - | -
rxn45423_c | H2O + ATP + General-Protein-Substrates <-> ADP + Phosphate + H+ + Brachyurin-Substrates | cytosol | 5.6.1.i | - | -
rxn44722_c | UDP-D-galactopyranose + (2S)-2-(hexadecanoyloxy)-3-hydroxypropyl (9Z)-octadec-9-enoate <-> UDP + 1-(9Z-octadecenoyl)-2-hexadecanoyl-3-O-beta-D-galactosyl-sn-glycerol | cytosol | 2.4.1.46 | - | -
rxn45345_c | NADPH + O2 + H+ + 2-Methoxy-6-polyprenyl-phenols <-> H2O + NADP + 2-Methoxy-6-Polyprenyl-14-Benzoquinols | cytosol | - | - | -
rxn45754_c | S-Adenosyl-L-methionine + benzenecarbothioc acid -> S-Adenosyl-homocysteine + (S)-methyl thiobenzoate | cytosol | - | - | -
rxn45874_c | S-Adenosyl-L-methionine + thiophenol -> S-Adenosyl-homocysteine + (methylsulfanyl)benzene | cytosol | - | - | -
rxn46537_c | 2 S-Adenosyl-L-methionine + (1H-indol-3-yl)methanaminium -> 2 S-Adenosyl-homocysteine + 2 H+ + Gramine | cytosol | 2.1.1.340 | - | -
rxn47017_c | ATP + GLYCOGENIN <-> PPi + H+ + Glutamine-synthetase-adenylyl-Tyr | cytosol | 2.7.7.42 | - | -
rxn48511_c | Phosphate + H+ + Glutamine-synthetase-adenylyl-Tyr <-> ADP + GLYCOGENIN | cytosol | 2.7.7.89 | - | -
rxn47035_c | H+ + NN-dihydroxy-n-homo-methionine <-> H2O + CO2 + CPD-19472 | cytosol | - | - | -
rxn47167_c | H+ + (3R,5R)-7-[(1S,2S,6R,8aR)-2,6-dimethyl-1,2,6,7,8,8a-hexahydronaphthalen-1-yl]-3,5-dihydroxyheptanoate <-> H2O + monacolin L lactone | cytosol | - | - | -
rxn48155_c | H2O + Protein-Ser-or-Thr-phosphate <-> Phosphate + Protein-L-serine-or-L-threonine | cytosol | 3.1.3.16 | - | -
rxn48174_c | ATP + Protein-L-serine-or-L-threonine <-> ADP + H+ + Protein-Ser-or-Thr-phosphate | cytosol | 2.7.11.1, 2.7.11.12, 2.7.11.13 | - | -
rxn48347_c | 1,1-ethanediol -> H2O + Acetaldehyde | cytosol | - | - | -